Model Exported from COBRA Toolbox (ankueken/concordant_complexes): Transport, Inner Membrane (part 1 of 2)
Organism: Escherichia coli str. K-12 substr. MG1655
332 reactions and 248 genes.

1. 1,2 diacylglycerol transport via flipping (periplasm to cytoplasm, n-C12:0) (12DGR120tipp)
   1,2-Diacyl-sn-glycerol (didodecanoyl, n-C12:0) [periplasm] => 1,2-Diacyl-sn-glycerol (didodecanoyl, n-C12:0) [cytoplasm]

2. 1,2 diacylglycerol transport via flipping (periplasm to cytoplasm, n-C14:0) (12DGR140tipp)
   1,2-Diacyl-sn-glycerol (ditetradecanoyl, n-C14:0) [periplasm] => 1,2-Diacyl-sn-glycerol (ditetradecanoyl, n-C14:0) [cytoplasm]

3. 1,2 diacylglycerol transport via flipping (periplasm to cytoplasm, n-C14:1) (12DGR141tipp)
   1,2-Diacyl-sn-glycerol (ditetradec-7-enoyl, n-C14:1) [periplasm] => 1,2-Diacyl-sn-glycerol (ditetradec-7-enoyl, n-C14:1) [cytoplasm]

4. 1,2 diacylglycerol transport via flipping (periplasm to cytoplasm, n-C16:0) (12DGR160tipp)
   1,2-Diacyl-sn-glycerol (dihexadecanoyl, n-C16:0) [periplasm] => 1,2-Diacyl-sn-glycerol (dihexadecanoyl, n-C16:0) [cytoplasm]

5. 1,2 diacylglycerol transport via flipping (periplasm to cytoplasm, n-C16:1) (12DGR161tipp)
   1,2-Diacyl-sn-glycerol (dihexadec-9-enoyl, n-C16:1) [periplasm] => 1,2-Diacyl-sn-glycerol (dihexadec-9-enoyl, n-C16:1) [cytoplasm]

6. 1,2 diacylglycerol transport via flipping (periplasm to cytoplasm, n-C18:0) (12DGR180tipp)
   1,2-Diacyl-sn-glycerol (dioctadecanoyl, n-C18:0) [periplasm] => 1,2-Diacyl-sn-glycerol (dioctadecanoyl, n-C18:0) [cytoplasm]

7. 1,2 diacylglycerol transport via flipping (periplasm to cytoplasm, n-C18:1) (12DGR181tipp)
   1,2-Diacyl-sn-glycerol (dioctadec-11-enoyl, n-C18:1) [periplasm] => 1,2-Diacyl-sn-glycerol (dioctadec-11-enoyl, n-C18:1) [cytoplasm]

8. (R)-Propane-1,2-diol facilitated transport (periplasm) (12PPDRtpp)
   (R)-Propane-1,2-diol [periplasm] <=> (R)-Propane-1,2-diol [cytoplasm]

9. (S)-Propane-1,2-diol facilitated transport (periplasm) (12PPDStpp)
   (S)-Propane-1,2-diol [periplasm] <=> (S)-Propane-1,2-diol [cytoplasm]

10. 1,4-alpha-D-glucan transport via ABC system (periplasm) (14GLUCANabcpp)
   ATP [cytoplasm] + H2O [cytoplasm] + 1,4-alpha-D-glucan [periplasm] => 1,4-alpha-D-glucan [cytoplasm] + ADP [cytoplasm] + H+ [cytoplasm] + Phosphate [cytoplasm]
   Genes: malE and malF and malG and malK

11. 2,3-diaminopropionate transport in via proton symport (23DAPPAt2pp)
   2,3-diaminopropionate [periplasm] + H+ [periplasm] => 2,3-diaminopropionate [cytoplasm] + H+ [cytoplasm]

12. 2-Acyl-sn-glycero-3-phosphatidate (n-C12:0) transporter via facilitated diffusion (periplasm) (2AGPA120tipp)
   2-dodecanoyl-sn-glycerol 3-phosphate [periplasm] => 2-dodecanoyl-sn-glycerol 3-phosphate [cytoplasm]
   Genes: lplT

13. 2-Acyl-sn-glycero-3-phosphatidate (n-C14:0) transporter via facilitated diffusion (periplasm) (2AGPA140tipp)
   2-tetradecanoyl-sn-glycerol 3-phosphate [periplasm] => 2-tetradecanoyl-sn-glycerol 3-phosphate [cytoplasm]
   Genes: lplT

14. 2-Acyl-sn-glycero-3-phosphatidate (n-C14:1) transporter via facilitated diffusion (periplasm) (2AGPA141tipp)
   2-tetradec-7-enoyl-sn-glycerol 3-phosphate [periplasm] => 2-tetradec-7-enoyl-sn-glycerol 3-phosphate [cytoplasm]
   Genes: lplT

15. 2-Acyl-sn-glycero-3-phosphatidate (n-C16:0) transporter via facilitated diffusion (periplasm) (2AGPA160tipp)
   2-hexadecanoyl-sn-glycerol 3-phosphate [periplasm] => 2-hexadecanoyl-sn-glycerol 3-phosphate [cytoplasm]
   Genes: lplT

16. 2-Acyl-sn-glycero-3-phosphatidate (n-C16:1) transporter via facilitated diffusion (periplasm) (2AGPA161tipp)
   2-hexadec-9-enoyl-sn-glycerol 3-phosphate [periplasm] => 2-hexadec-9-enoyl-sn-glycerol 3-phosphate [cytoplasm]
   Genes: lplT

17. 2-Acyl-sn-glycero-3-phosphatidate (n-C18:0) transporter via facilitated diffusion (periplasm) (2AGPA180tipp)
   2-octadecanoyl-sn-glycerol 3-phosphate [periplasm] => 2-octadecanoyl-sn-glycerol 3-phosphate [cytoplasm]
   Genes: lplT

18. 2-Acyl-sn-glycero-3-phosphatidate (n-C18:1) transporter via facilitated diffusion (periplasm) (2AGPA181tipp)
   2-octadec-11-enoyl-sn-glycerol 3-phosphate [periplasm] => 2-octadec-11-enoyl-sn-glycerol 3-phosphate [cytoplasm]
   Genes: lplT

19. 2-Acyl-sn-glycero-3-phosphoethanolamine (n-C12:0) transporter via facilitated diffusion (periplasm) (2AGPE120tipp)
   2-Acyl-sn-glycero-3-phosphoethanolamine (n-C12:0) [periplasm] => 2-Acyl-sn-glycero-3-phosphoethanolamine (n-C12:0) [cytoplasm]
   Genes: lplT

20. 2-Acyl-sn-glycero-3-phosphoethanolamine (n-C14:0) transporter via facilitated diffusion (periplasm) (2AGPE140tipp)
   2-Acyl-sn-glycero-3-phosphoethanolamine (n-C14:0) [periplasm] => 2-Acyl-sn-glycero-3-phosphoethanolamine (n-C14:0) [cytoplasm]
   Genes: lplT

21. 2-Acyl-sn-glycero-3-phosphoethanolamine (n-C14:1) transporter via facilitated diffusion (periplasm) (2AGPE141tipp)
   2-Acyl-sn-glycero-3-phosphoethanolamine (n-C14:1) [periplasm] => 2-Acyl-sn-glycero-3-phosphoethanolamine (n-C14:1) [cytoplasm]
   Genes: lplT

22. 2-Acyl-sn-glycero-3-phosphoethanolamine (n-C16:0) transporter via facilitated diffusion (periplasm) (2AGPE160tipp)
   2-Acyl-sn-glycero-3-phosphoethanolamine (n-C16:0) [periplasm] => 2-Acyl-sn-glycero-3-phosphoethanolamine (n-C16:0) [cytoplasm]
   Genes: lplT

23. 2-Acyl-sn-glycero-3-phosphoethanolamine (n-C16:1) transporter via facilitated diffusion (periplasm) (2AGPE161tipp)
   2-Acyl-sn-glycero-3-phosphoethanolamine (n-C16:1) [periplasm] => 2-Acyl-sn-glycero-3-phosphoethanolamine (n-C16:1) [cytoplasm]
   Genes: lplT

24. 2-Acyl-sn-glycero-3-phosphoethanolamine (n-C18:0) transporter via facilitated diffusion (periplasm) (2AGPE180tipp)
   2-Acyl-sn-glycero-3-phosphoethanolamine (n-C18:0) [periplasm] => 2-Acyl-sn-glycero-3-phosphoethanolamine (n-C18:0) [cytoplasm]
   Genes: lplT

25. 2-Acyl-sn-glycero-3-phosphoethanolamine (n-C18:1) transporter via facilitated diffusion (periplasm) (2AGPE181tipp)
   2-Acyl-sn-glycero-3-phosphoethanolamine (n-C18:1) [periplasm] => 2-Acyl-sn-glycero-3-phosphoethanolamine (n-C18:1) [cytoplasm]
   Genes: lplT

26. 2-Acyl-sn-glycero-3-phosphoglycerol (n-C12:0) transporter via facilitated diffusion (periplasm) (2AGPG120tipp)
   2-Acyl-sn-glycero-3-phosphoglycerol (n-C12:0) [periplasm] => 2-Acyl-sn-glycero-3-phosphoglycerol (n-C12:0) [cytoplasm]
   Genes: lplT

27. 2-Acyl-sn-glycero-3-phosphoglycerol (n-C14:0) transporter via facilitated diffusion (periplasm) (2AGPG140tipp)
   2-Acyl-sn-glycero-3-phosphoglycerol (n-C14:0) [periplasm] => 2-Acyl-sn-glycero-3-phosphoglycerol (n-C14:0) [cytoplasm]
   Genes: lplT

28. 2-Acyl-sn-glycero-3-phosphoglycerol (n-C14:1) transporter via facilitated diffusion (periplasm) (2AGPG141tipp)
   2-Acyl-sn-glycero-3-phosphoglycerol (n-C14:1) [periplasm] => 2-Acyl-sn-glycero-3-phosphoglycerol (n-C14:1) [cytoplasm]
   Genes: lplT

29. 2-Acyl-sn-glycero-3-phosphoglycerol (n-C16:0) transporter via facilitated diffusion (periplasm) (2AGPG160tipp)
   2-Acyl-sn-glycero-3-phosphoglycerol (n-C16:0) [periplasm] => 2-Acyl-sn-glycero-3-phosphoglycerol (n-C16:0) [cytoplasm]
   Genes: lplT

30. 2-Acyl-sn-glycero-3-phosphoglycerol (n-C16:1) transporter via facilitated diffusion (periplasm) (2AGPG161tipp)
   2-Acyl-sn-glycero-3-phosphoglycerol (n-C16:1) [periplasm] => 2-Acyl-sn-glycero-3-phosphoglycerol (n-C16:1) [cytoplasm]
   Genes: lplT

31. 2-Acyl-sn-glycero-3-phosphoglycerol (n-C18:0) transporter via facilitated diffusion (periplasm) (2AGPG180tipp)
   2-Acyl-sn-glycero-3-phosphoglycerol (n-C18:0) [periplasm] => 2-Acyl-sn-glycero-3-phosphoglycerol (n-C18:0) [cytoplasm]
   Genes: lplT

32. 2-Acyl-sn-glycero-3-phosphoglycerol (n-C18:1) transporter via facilitated diffusion (periplasm) (2AGPG181tipp)
   2-Acyl-sn-glycero-3-phosphoglycerol (n-C18:1) [periplasm] => 2-Acyl-sn-glycero-3-phosphoglycerol (n-C18:1) [cytoplasm]
   Genes: lplT

33. 3-hydroxypropionate transport via proton symport (periplasm) (3HPPtpp)
   3-Hydroxypropanoate [cytoplasm] + H+ [cytoplasm] => 3-Hydroxypropanoate [periplasm] + H+ [periplasm]

34. 5-Dehydro-D-gluconate transport via proton symport, reversible (periplasm) (5DGLCNt2rpp)
   5-Dehydro-D-gluconate [periplasm] + H+ [periplasm] <=> 5-Dehydro-D-gluconate [cytoplasm] + H+ [cytoplasm]
   Genes: idnT

35. 5-Methylthio-D-ribose transport via proton symport (periplasm) (5MTRtpp)
   5-Methylthio-D-ribose [cytoplasm] + H+ [cytoplasm] => 5-Methylthio-D-ribose [periplasm] + H+ [periplasm]

36. acetoacetate transport via proton symport  (periplasm) (ACACt2pp)
   Acetoacetate [periplasm] + H+ [periplasm] <=> Acetoacetate [cytoplasm] + H+ [cytoplasm]
   Genes: atoE

37. acetaldehyde reversible transport (periplasm) (ACALDtpp)
   Acetaldehyde [periplasm] <=> Acetaldehyde [cytoplasm]
   Genes: none (spontaneous)

38. N-Acetyl-D-glucosamine transport via PEP:Pyr PTS  (periplasm) (ACGAptspp)
   Phosphoenolpyruvate [cytoplasm] + N-Acetyl-D-glucosamine [periplasm] => N-Acetyl-D-glucosamine 6-phosphate [cytoplasm] + Pyruvate [cytoplasm]
   Genes: (crr and ptsG and ptsH and ptsI) or (nagE and ptsH and ptsI)

39. pyruvate reversible transport via proton symport (periplasm) (PYRt2rpp)
   H+ [periplasm] + Pyruvate [periplasm] <=> H+ [cytoplasm] + Pyruvate [cytoplasm]

40. N-acetyl-D-mannosamine transport via PTS  (periplasm) (ACMANAptspp)
   Phosphoenolpyruvate [cytoplasm] + N-Acetyl-D-mannosamine [periplasm] => N-Acetyl-D-mannosamine 6-phosphate [cytoplasm] + Pyruvate [cytoplasm]
   Genes: manX and manY and manZ and ptsH and ptsI

41. N-acetylmuramate transport via PEP:Pyr PTS (periplasm) (ACMUMptspp)
   Phosphoenolpyruvate [cytoplasm] + N-Acetylmuramate [periplasm] => N-acetylmuramate 6-phosphate [cytoplasm] + Pyruvate [cytoplasm]
   Genes: crr and murP and ptsH and ptsI

42. N-acetylneuraminate proton symport (periplasm) (ACNAMt2pp)
   N-Acetylneuraminate [periplasm] + H+ [periplasm] => N-Acetylneuraminate [cytoplasm] + H+ [cytoplasm]
   Genes: nanT

43. O-Acetyl-L-serine export via facilitated transport (ACSERtpp)
   O-Acetyl-L-serine [cytoplasm] => O-Acetyl-L-serine [periplasm]
   Genes: eamB or eamA

44. acetate reversible transport via proton symport (periplasm) (ACt2rpp)
   Acetate [periplasm] + H+ [periplasm] <=> Acetate [cytoplasm] + H+ [cytoplasm]

45. Na+/Acetate symport (periplasm) (ACt4pp)
   Acetate [periplasm] + Sodium [periplasm] => Acetate [cytoplasm] + Sodium [cytoplasm]
   Genes: actP

46. adenine transport via proton symport (reversible) (periplasm) (ADEt2rpp)
   Adenine [periplasm] + H+ [periplasm] <=> Adenine [cytoplasm] + H+ [cytoplasm]
   Genes: xanP or adeP

47. adenosine transport in via proton symport (periplasm) (ADNt2pp)
   Adenosine [periplasm] + H+ [periplasm] => Adenosine [cytoplasm] + H+ [cytoplasm]
   Genes: nupG or nupC

48. adenosine transport in via proton symport, reversible (periplasm) (ADNt2rpp)
   Adenosine [periplasm] + H+ [periplasm] <=> Adenosine [cytoplasm] + H+ [cytoplasm]
   Genes: xapB

49. Adenosylcobalamin transport via ABC system (periplasm) (ADOCBLabcpp)
   ATP [cytoplasm] + H2O [cytoplasm] + Adenosylcobalamin [periplasm] => Adenosylcobalamin [cytoplasm] + ADP [cytoplasm] + H+ [cytoplasm] + Phosphate [cytoplasm]
   Genes: btuC and btuD and btuF

50. 2-oxoglutarate reversible transport via symport (periplasm) (AKGt2rpp)
   2-Oxoglutarate [periplasm] + H+ [periplasm] <=> 2-Oxoglutarate [cytoplasm] + H+ [cytoplasm]
   Genes: kgtP

51. D-alanyl-D-alanine (DalaDala) transport via ABC system (periplasm) (ALAALAabcpp)
   ATP [cytoplasm] + H2O [cytoplasm] + D-Alanyl-D-alanine [periplasm] => ADP [cytoplasm] + D-Alanyl-D-alanine [cytoplasm] + H+ [cytoplasm] + Phosphate [cytoplasm]
   Genes: (ddpA and ddpB and ddpC and ddpD and ddpF) or (dppA and dppB and dppC and dppD and dppF)

52. L-alanine transport via ABC system (periplasm) (ALAabcpp)
   ATP [cytoplasm] + H2O [cytoplasm] + L-Alanine [periplasm] => ADP [cytoplasm] + L-Alanine [cytoplasm] + H+ [cytoplasm] + Phosphate [cytoplasm]
   Genes: livF and livG and livH and livJ and livM

53. L-alanine reversible transport via proton symport (periplasm) (ALAt2rpp)
   L-Alanine [periplasm] + H+ [periplasm] <=> L-Alanine [cytoplasm] + H+ [cytoplasm]

54. L-alanine transport in via proton symport (periplasm) (ALAt2pp)
   L-Alanine [periplasm] + H+ [periplasm] => L-Alanine [cytoplasm] + H+ [cytoplasm]
   Genes: cycA

55. L-alanine transport in via sodium symport (periplasm) (ALAt4pp)
   L-Alanine [periplasm] + Sodium [periplasm] => L-Alanine [cytoplasm] + Sodium [cytoplasm]
   Genes: yaaJ

56. allantoin transport in via proton symport (periplasm) (ALLTNt2rpp)
   Allantoin [periplasm] + H+ [periplasm] <=> Allantoin [cytoplasm] + H+ [cytoplasm]
   Genes: allW

57. D-allose transport via ABC system (periplasm) (ALLabcpp)
   ATP [cytoplasm] + H2O [cytoplasm] + D-Allose [periplasm] => ADP [cytoplasm] + D-Allose [cytoplasm] + H+ [cytoplasm] + Phosphate [cytoplasm]
   Genes: alsA and alsB and alsC

58. aerobactin transport via ABC system (periplasm) (ARBTNabcpp)
   ATP [cytoplasm] + H2O [cytoplasm] + Aerobactin [periplasm] => ADP [cytoplasm] + Aerobactin [cytoplasm] + H+ [cytoplasm] + Phosphate [cytoplasm]
   Genes: fhuB and fhuC and fhuD

59. arbutin transport via PEP:Pyr PTS (periplasm) (ARBTptspp)
   Phosphoenolpyruvate [cytoplasm] + Arbutin [periplasm] => Arbutin 6-phosphate [cytoplasm] + Pyruvate [cytoplasm]
   Genes: (bglF and ptsH and ptsI) or (ascF and ptsH and ptsI)

60. L-ascorbate transport via PEP:Pyr PTS (periplasm) (ASCBptspp)
   Phosphoenolpyruvate [cytoplasm] + L-Ascorbate [periplasm] => L-ascorbate-6-phosphate [cytoplasm] + Pyruvate [cytoplasm]
   Genes: ptsH and ptsI and ulaC and ulaB and ulaA

61. L-asparagine transport via ABC system (periplasm) (ASNabcpp)
   ATP [cytoplasm] + H2O [cytoplasm] + L-Asparagine [periplasm] => ADP [cytoplasm] + L-Asparagine [cytoplasm] + H+ [cytoplasm] + Phosphate [cytoplasm]

62. L-asparagine reversible transport via proton symport (periplasm) (ASNt2rpp)
   L-Asparagine [periplasm] + H+ [periplasm] <=> L-Asparagine [cytoplasm] + H+ [cytoplasm]
   Genes: ansP

63. arsenite efflux via ATP hydrolysis (periplasm) (ASO3t8pp), EC 3.6.3.16
   arsenite [cytoplasm] + ATP [cytoplasm] + H2O [cytoplasm] => ADP [cytoplasm] + H+ [cytoplasm] + Phosphate [cytoplasm] + arsenite [periplasm]
   Genes: arsB

64. L-aspartate transport via ABC system (periplasm) (ASPabcpp), EC 3.6.3.21
   ATP [cytoplasm] + H2O [cytoplasm] + L-Aspartate [periplasm] => ADP [cytoplasm] + L-Aspartate [cytoplasm] + H+ [cytoplasm] + Phosphate [cytoplasm]
   Genes: gltI and gltJ and gltK and gltL

65. L-aspartate transport in via proton symport (periplasm) reversible (ASPt2rpp)
   L-Aspartate [periplasm] + H+ [periplasm] <=> L-Aspartate [cytoplasm] + H+ [cytoplasm]

66. Aspartate transport via proton symport (2 H) (periplasm) (ASPt2_2pp)
   L-Aspartate [periplasm] + 2 H+ [periplasm] => L-Aspartate [cytoplasm] + 2 H+ [cytoplasm]
   Genes: dctA

67. L-asparate transport via proton symport (3 H) (periplasm) (ASPt2_3pp)
   L-Aspartate [periplasm] + 3 H+ [periplasm] => L-Aspartate [cytoplasm] + 3 H+ [cytoplasm]
   Genes: dcuA or dcuB

68. L-aspartate transport in via proton symport (periplasm) (ASPt2pp)
   L-Aspartate [periplasm] + H+ [periplasm] => L-Aspartate [cytoplasm] + H+ [cytoplasm]
   Genes: gltP

69. beta-alanine transport in via proton symport (periplasm) (BALAt2pp)
   beta-Alanine [periplasm] + H+ [periplasm] => beta-Alanine [cytoplasm] + H+ [cytoplasm]
   Genes: cycA

70. Biotin transport via proton symport (periplasm) (BTNt2ipp)
   Biotin [periplasm] + H+ [periplasm] => Biotin [cytoplasm] + H+ [cytoplasm]

71. butanesulfonate transport via ABC system (periplasm) (BUTSO3abcpp)
   ATP [cytoplasm] + H2O [cytoplasm] + butanesulfonate [periplasm] => ADP [cytoplasm] + butanesulfonate [cytoplasm] + H+ [cytoplasm] + Phosphate [cytoplasm]
   Genes: (ssuA and ssuB and ssuC) or (tauA and tauB and tauC)

72. Butyrate transport via proton symport, reversible (periplasm) (BUTt2rpp)
   Butyrate (n-C4:0) [periplasm] + H+ [periplasm] <=> Butyrate (n-C4:0) [cytoplasm] + H+ [cytoplasm]
   Genes: atoE

73. Cobinamide transport via ABC system (uptake, periplasm) (CBIuabcpp), EC 3.6.3.33
   ATP [cytoplasm] + H2O [cytoplasm] + Cobinamide [periplasm] => ADP [cytoplasm] + Cobinamide [cytoplasm] + H+ [cytoplasm] + Phosphate [cytoplasm]
   Genes: btuC and btuD and btuF

74. Cob(1)alamin transport via ABC system (periplasm) (CBL1abcpp), EC 3.6.3.33
   ATP [cytoplasm] + H2O [cytoplasm] + Cob(I)alamin [periplasm] => ADP [cytoplasm] + Cob(I)alamin [cytoplasm] + H+ [cytoplasm] + Phosphate [cytoplasm]
   Genes: btuC and btuD and btuF

75. L-Cysteinylglycine (Cys-Gly) transport via ABC system (periplasm) (CGLYabcpp)
   ATP [cytoplasm] + H2O [cytoplasm] + Cys-Gly [periplasm] => ADP [cytoplasm] + Cys-Gly [cytoplasm] + H+ [cytoplasm] + Phosphate [cytoplasm]
   Genes: dppA and dppB and dppC and dppD and dppF

76. choline transport via ABC system (periplasm) (CHLabcpp)
   ATP [cytoplasm] + H2O [cytoplasm] + Choline [periplasm] => ADP [cytoplasm] + Choline [cytoplasm] + H+ [cytoplasm] + Phosphate [cytoplasm]
   Genes: yehW and yehX and yehY and osmF

77. choline transport via proton symport (periplasm) (CHLt2pp)
   Choline [periplasm] + H+ [periplasm] => Choline [cytoplasm] + H+ [cytoplasm]
   Genes: betT or yeaV

78. chitobiose transport via PEP:Pyr PTS (periplasm) (CHTBSptspp)
   Phosphoenolpyruvate [cytoplasm] + N,N'-diacetylchitobiose [periplasm] => diacetylchitobiose-6-phosphate [cytoplasm] + Pyruvate [cytoplasm]
   Genes: ptsI

79. CO2 transporter via diffusion (periplasm) (CO2tpp)
   CO2 [periplasm] <=> CO2 [cytoplasm]
   Genes: none (spontaneous)

80. coprogen transport via ABC system (periplasm) (CPGNabcpp)
   ATP [cytoplasm] + H2O [cytoplasm] + coprogen [periplasm] => ADP [cytoplasm] + coprogen [cytoplasm] + H+ [cytoplasm] + Phosphate [cytoplasm]
   Genes: fhuB and fhuC and fhuD

81. L-carnitine transport via ABC system (periplasm) (CRNabcpp)
   ATP [cytoplasm] + H2O [cytoplasm] + L-Carnitine [periplasm] => ADP [cytoplasm] + L-Carnitine [cytoplasm] + H+ [cytoplasm] + Phosphate [cytoplasm]
   Genes: proV and proW and proX

82. L-carnitine outward transport (H+ antiport) (CRNt2rpp)
   L-Carnitine [periplasm] + H+ [periplasm] <=> L-Carnitine [cytoplasm] + H+ [cytoplasm]
   Genes: proP

83. Carnitine/butyrobetaine antiporter (periplasm) (CRNt7pp)
   gamma-butyrobetaine [cytoplasm] + L-Carnitine [periplasm] => L-Carnitine [cytoplasm] + gamma-butyrobetaine [periplasm]
   Genes: caiT

84. cytosine transport in via proton symport (periplasm) (CSNt2pp)
   Cytosine [periplasm] + H+ [periplasm] => Cytosine [cytoplasm] + H+ [cytoplasm]
   Genes: codB

85. crotonobetaine transport via ABC system (periplasm) (CTBTabcpp)
   ATP [cytoplasm] + H2O [cytoplasm] + crotonobetaine [periplasm] => ADP [cytoplasm] + crotonobetaine [cytoplasm] + H+ [cytoplasm] + Phosphate [cytoplasm]
   Genes: proV and proW and proX

86. cronobetaine outward transport (H+ antiport) (CTBTt2rpp)
   crotonobetaine [periplasm] + H+ [periplasm] <=> crotonobetaine [cytoplasm] + H+ [cytoplasm]
   Genes: proP

87. Cyanate transport via proton symport (periplasm) (CYNTt2pp)
   Cyanate [periplasm] + H+ [periplasm] => Cyanate [cytoplasm] + H+ [cytoplasm]
   Genes: cynX

88. D-cysteine uptake via ABC system (periplasm) (CYSDabcpp)
   ATP [cytoplasm] + H2O [cytoplasm] + D-Cysteine [periplasm] => ADP [cytoplasm] + D-Cysteine [cytoplasm] + H+ [cytoplasm] + Phosphate [cytoplasm]

89. cytidine transport in via proton symport (periplasm) (CYTDt2pp)
   Cytidine [periplasm] + H+ [periplasm] => Cytidine [cytoplasm] + H+ [cytoplasm]
   Genes: nupC or nupG

90. cytidine transport in via proton symport, reversible (periplasm) (CYTDt2rpp)
   Cytidine [periplasm] + H+ [periplasm] <=> Cytidine [cytoplasm] + H+ [cytoplasm]
   Genes: xapB

91. D-lactate transport via proton symport (periplasm) (D-LACt2pp)
   H+ [periplasm] + D-Lactate [periplasm] <=> H+ [cytoplasm] + D-Lactate [cytoplasm]
   Genes: lldP or glcA

92. deoxyadenosine transport in via proton symport (periplasm) (DADNt2pp)
   Deoxyadenosine [periplasm] + H+ [periplasm] => Deoxyadenosine [cytoplasm] + H+ [cytoplasm]
   Genes: nupG or nupC

93. D-alanine transport in via proton symport (periplasm) (DALAt2pp)
   D-Alanine [periplasm] + H+ [periplasm] => D-Alanine [cytoplasm] + H+ [cytoplasm]
   Genes: cycA

94. M-diaminopimelic acid ABC transport (periplasm) (DAPabcpp)
   ATP [cytoplasm] + H2O [cytoplasm] + meso-2,6-Diaminoheptanedioate [periplasm] => meso-2,6-Diaminoheptanedioate [cytoplasm] + ADP [cytoplasm] + H+ [cytoplasm] + Phosphate [cytoplasm]

95. deoxycytidine transport in via proton symport (periplasm) (DCYTt2pp)
   Deoxycytidine [periplasm] + H+ [periplasm] => Deoxycytidine [cytoplasm] + H+ [cytoplasm]
   Genes: nupC or nupG

96. 2-dehydro-3-deoxy-D-gluconate transport via proton symport, reversible (periplasm) (DDGLCNt2rpp)
   2-Dehydro-3-deoxy-D-gluconate [periplasm] + H+ [periplasm] <=> 2-Dehydro-3-deoxy-D-gluconate [cytoplasm] + H+ [cytoplasm]
   Genes: kdgT

97. deoxyguanosine transport in via proton symport (periplasm) (DGSNt2pp)
   Deoxyguanosine [periplasm] + H+ [periplasm] => Deoxyguanosine [cytoplasm] + H+ [cytoplasm]
   Genes: nupG

98. Dihydroxyacetone transport via facilitated diffusion (periplasm) (DHAtpp)
   Dihydroxyacetone [periplasm] <=> Dihydroxyacetone [cytoplasm]

99. deoxyinosine transport in via proton symport (periplasm) (DINSt2pp)
   Deoxyinosine [periplasm] + H+ [periplasm] => Deoxyinosine [cytoplasm] + H+ [cytoplasm]
   Genes: nupG

100. Dimethyl sulfoxide transport via diffusion (periplasm) (DMSOtpp)
   Dimethyl sulfoxide [periplasm] <=> Dimethyl sulfoxide [cytoplasm]
   Genes: none (spontaneous)

101. D-serine transport in via proton symport (periplasm) (DSERt2pp)
   H+ [periplasm] + D-Serine [periplasm] => H+ [cytoplasm] + D-Serine [cytoplasm]
   Genes: cycA

102. deoxyuridine transport in via proton symport (periplasm) (DURIt2pp)
   Deoxyuridine [periplasm] + H+ [periplasm] => Deoxyuridine [cytoplasm] + H+ [cytoplasm]
   Genes: nupG or nupC

103. ethanolamine transport in via proton symport (ETHAt2pp)
   Ethanolamine [periplasm] + H+ [periplasm] => Ethanolamine [cytoplasm] + H+ [cytoplasm]

104. ethanesulfonate transport via ABC system (periplasm) (ETHSO3abcpp)
   ATP [cytoplasm] + H2O [cytoplasm] + ethanesulfonate [periplasm] => ADP [cytoplasm] + ethanesulfonate [cytoplasm] + H+ [cytoplasm] + Phosphate [cytoplasm]
   Genes: ssuA and ssuB and ssuC

105. ethanol reversible transport via diffusion (periplasm) (ETOHtrpp)
   Ethanol [periplasm] <=> Ethanol [cytoplasm]
   Genes: none (spontaneous)

106. Fructose-6-phosphate transport via phosphate antiport (periplasm) (F6Pt6_2pp)
   2 Phosphate [cytoplasm] + D-Fructose 6-phosphate [periplasm] => D-Fructose 6-phosphate [cytoplasm] + 2 Phosphate [periplasm]
   Genes: uhpT

107. formaldehyde transport via diffusion (periplasm) (FALDtpp)
   Formaldehyde [periplasm] <=> Formaldehyde [cytoplasm]
   Genes: none (spontaneous)

108. enterochelin transport (secretion) (FEENTERtpp)
   Enterochelin [cytoplasm] + H+ [periplasm] => H+ [cytoplasm] + Enterochelin [periplasm]
   Genes: entS

109. Fructoselysine transport via proton symport (periplasm) (FRULYSt2pp)
   fructoselysine [periplasm] + H+ [periplasm] => fructoselysine [cytoplasm] + H+ [cytoplasm]
   Genes: frlA

110. D-fructuronate transport via proton symport, reversible (periplasm) (FRUURt2rpp)
   D-Fructuronate [periplasm] + H+ [periplasm] <=> D-Fructuronate [cytoplasm] + H+ [cytoplasm]
   Genes: gntP

111. Fructose transport via PEP:Pyr PTS (f6p generating) (periplasm) (FRUpts2pp)
   Phosphoenolpyruvate [cytoplasm] + D-Fructose [periplasm] => D-Fructose 6-phosphate [cytoplasm] + Pyruvate [cytoplasm]
   Genes: manX and manY and manZ and ptsH and ptsI

112. D-fructose transport via PEP:Pyr PTS (periplasm) (FRUptspp)
   Phosphoenolpyruvate [cytoplasm] + D-Fructose [periplasm] => D-Fructose 1-phosphate [cytoplasm] + Pyruvate [cytoplasm]
   Genes: fruA and fruB and ptsH and ptsI

113. L-fucose transport via proton symport (periplasm) (FUCtpp)
   L-Fucose [periplasm] + H+ [periplasm] <=> L-Fucose [cytoplasm] + H+ [cytoplasm]
   Genes: fucP

114. Fumarate transport via proton symport (2 H) (periplasm) (FUMt2_2pp)
   Fumarate [periplasm] + 2 H+ [periplasm] => Fumarate [cytoplasm] + 2 H+ [cytoplasm]
   Genes: dctA

115. Fumarate transport via proton symport (3 H) (periplasm) (FUMt2_3pp)
   Fumarate [periplasm] + 3 H+ [periplasm] => Fumarate [cytoplasm] + 3 H+ [cytoplasm]
   Genes: dcuA or dcuB or dcuC

116. sn-glycerol-3-phosphocholine transport via ABC system (periplasm) (G3PCabcpp)
   ATP [cytoplasm] + H2O [cytoplasm] + sn-Glycero-3-phosphocholine [periplasm] => ADP [cytoplasm] + sn-Glycero-3-phosphocholine [cytoplasm] + H+ [cytoplasm] + Phosphate [cytoplasm]
   Genes: ugpA and ugpB and ugpC and ugpE

117. sn-glycerol-3-phosphoethanolamine transport via ABC system (periplasm) (G3PEabcpp)
   ATP [cytoplasm] + H2O [cytoplasm] + sn-Glycero-3-phosphoethanolamine [periplasm] => ADP [cytoplasm] + sn-Glycero-3-phosphoethanolamine [cytoplasm] + H+ [cytoplasm] + Phosphate [cytoplasm]
   Genes: ugpA and ugpB and ugpC and ugpE

118. sn-glycerol-3-phosphoglycerol transport via ABC system (periplasm) (G3PGabcpp)
   ATP [cytoplasm] + H2O [cytoplasm] + Glycerophosphoglycerol [periplasm] => ADP [cytoplasm] + Glycerophosphoglycerol [cytoplasm] + H+ [cytoplasm] + Phosphate [cytoplasm]
   Genes: ugpA and ugpB and ugpC and ugpE

119. sn-glycerol-3-phosphoethanolamine transport via ABC system (periplasm) (G3PIabcpp)
   ATP [cytoplasm] + H2O [cytoplasm] + sn-Glycero-3-phospho-1-inositol [periplasm] => ADP [cytoplasm] + sn-Glycero-3-phospho-1-inositol [cytoplasm] + H+ [cytoplasm] + Phosphate [cytoplasm]
   Genes: ugpA and ugpB and ugpC and ugpE

120. sn-glycerol-3-phosphoserine transport via ABC system (periplasm) (G3PSabcpp)
   ATP [cytoplasm] + H2O [cytoplasm] + Glycerophosphoserine [periplasm] => ADP [cytoplasm] + Glycerophosphoserine [cytoplasm] + H+ [cytoplasm] + Phosphate [cytoplasm]
   Genes: ugpA and ugpB and ugpC and ugpE

121. Glucose-6-phosphate transport via phosphate antiport (periplasm) (G6Pt6_2pp)
   2 Phosphate [cytoplasm] + D-Glucose 6-phosphate [periplasm] => D-Glucose 6-phosphate [cytoplasm] + 2 Phosphate [periplasm]
   Genes: uhpT

122. L-galactonate transport via proton symport (periplasm) (GALCTNLt2pp)
   L-Galactonate [periplasm] + H+ [periplasm] => L-Galactonate [cytoplasm] + H+ [cytoplasm]
   Genes: lgoT

123. D-galactonate transport via proton symport (periplasm) (GALCTNt2pp)
   D-Galactonate [periplasm] + H+ [periplasm] => D-Galactonate [cytoplasm] + H+ [cytoplasm]
   Genes: dgoT

124. D-galactarte transport via proton symport, reversible (periplasm) (GALCTt2rpp)
   D-Galactarate [periplasm] + H+ [periplasm] <=> D-Galactarate [cytoplasm] + H+ [cytoplasm]
   Genes: gudP or garP

125. Galactitol transport via PEP:Pyr PTS (periplasm) (GALTptspp)
   Phosphoenolpyruvate [cytoplasm] + Galactitol [periplasm] => Galactitol 1-phosphate [cytoplasm] + Pyruvate [cytoplasm]
   Genes: gatA and gatB and gatC and ptsH and ptsI

126. D-galacturonate transport via proton symport, reversible (periplasm) (GALURt2rpp)
   D-Galacturonate [periplasm] + H+ [periplasm] <=> D-Galacturonate [cytoplasm] + H+ [cytoplasm]
   Genes: exuT

127. D-galactose transport via ABC system (periplasm) (GALabcpp), EC 3.6.3.17
   ATP [cytoplasm] + H2O [cytoplasm] + D-Galactose [periplasm] => ADP [cytoplasm] + D-Galactose [cytoplasm] + H+ [cytoplasm] + Phosphate [cytoplasm]
   Genes: (mglA and mglB and mglC) or (yjfF and ytfQ and ytfR and ytfT)

128. D-galactose transport in via proton symport (periplasm) (GALt2pp)
   D-Galactose [periplasm] + H+ [periplasm] => D-Galactose [cytoplasm] + H+ [cytoplasm]
   Genes: galP

129. D-Glucosamine 6-phosphate transport via phosphate antiport (periplasm) (GAM6Pt6_2pp)
   2 Phosphate [cytoplasm] + D-Glucosamine 6-phosphate [periplasm] => D-Glucosamine 6-phosphate [cytoplasm] + 2 Phosphate [periplasm]
   Genes: uhpT

130. D-glucosamine transport via PEP:Pyr PTS (periplasm) (GAMptspp)
   Phosphoenolpyruvate [cytoplasm] + D-Glucosamine [periplasm] => D-Glucosamine 6-phosphate [cytoplasm] + Pyruvate [cytoplasm]
   Genes: manX and manY and manZ and ptsH and ptsI

131. D-gluconate transport via proton symport, reversible (periplasm) (GLCNt2rpp)
   D-Gluconate [periplasm] + H+ [periplasm] <=> D-Gluconate [cytoplasm] + H+ [cytoplasm]
   Genes: gntP or gntU or gntT or idnT

132. D-glucarate transport via proton symport, reversible (periplasm) (GLCRt2rpp)
   D-Glucarate [periplasm] + H+ [periplasm] <=> D-Glucarate [cytoplasm] + H+ [cytoplasm]
   Genes: garP or gudP

133. D-glucuronate transport via proton symport, reversible (periplasm) (GLCURt2rpp)
   D-Glucuronate [periplasm] + H+ [periplasm] <=> D-Glucuronate [cytoplasm] + H+ [cytoplasm]
   Genes: kdgT or exuT

134. D-glucose transport via ABC system (periplasm) (GLCabcpp), EC 3.6.3.17
   ATP [cytoplasm] + H2O [cytoplasm] + D-Glucose [periplasm] => ADP [cytoplasm] + D-Glucose [cytoplasm] + H+ [cytoplasm] + Phosphate [cytoplasm]
   Genes: mglA and mglB and mglC

135. D-glucose transport via PEP:Pyr PTS (periplasm) (GLCptspp)
   Phosphoenolpyruvate [cytoplasm] + D-Glucose [periplasm] => D-Glucose 6-phosphate [cytoplasm] + Pyruvate [cytoplasm]
   Genes: (crr and malX and ptsH and ptsI) or (crr and ptsG and ptsH and ptsI) or (manX and manY and manZ and ptsH and ptsI)

136. D-glucose transport in via proton symport (periplasm) (GLCt2pp)
   D-Glucose [periplasm] + H+ [periplasm] => D-Glucose [cytoplasm] + H+ [cytoplasm]
   Genes: galP

137. L-glutamine transport via ABC system (periplasm) (GLNabcpp), EC 3.6.3.21
   ATP [cytoplasm] + H2O [cytoplasm] + L-Glutamine [periplasm] => ADP [cytoplasm] + L-Glutamine [cytoplasm] + H+ [cytoplasm] + Phosphate [cytoplasm]
   Genes: glnH and glnP and glnQ

138. L-glutamate transport via ABC system (periplasm) (GLUabcpp), EC 3.6.3.21
   ATP [cytoplasm] + H2O [cytoplasm] + L-Glutamate [periplasm] => ADP [cytoplasm] + L-Glutamate [cytoplasm] + H+ [cytoplasm] + Phosphate [cytoplasm]
   Genes: gltI and gltJ and gltK and gltL

139. 4-aminobutyrate/glutamate antiport (periplasm) (GLUABUTt7pp)
   4-Aminobutanoate [cytoplasm] + L-Glutamate [periplasm] <=> L-Glutamate [cytoplasm] + 4-Aminobutanoate [periplasm]
   Genes: gadC

140. 4-aminobutyrate transport in via proton symport (periplasm) (ABUTt2pp)
   4-Aminobutanoate [periplasm] + H+ [periplasm] => 4-Aminobutanoate [cytoplasm] + H+ [cytoplasm]
   Genes: gabP

141. L-glutamate transport via proton symport, reversible (periplasm) (GLUt2rpp)
   L-Glutamate [periplasm] + H+ [periplasm] <=> L-Glutamate [cytoplasm] + H+ [cytoplasm]
   Genes: gltP

142. Na+/glutamate symport (periplasm) (GLUt4pp)
   L-Glutamate [periplasm] + Sodium [periplasm] => L-Glutamate [cytoplasm] + Sodium [cytoplasm]
   Genes: gltS

143. Glyceraldehyde facilitated diffusion (periplasm) (GLYALDtpp)
   D-Glyceraldehyde [periplasm] <=> D-Glyceraldehyde [cytoplasm]
   Genes: glpF

144. Glycine betaine transport via ABC system (periplasm) (GLYBabcpp)
   ATP [cytoplasm] + H2O [cytoplasm] + Glycine betaine [periplasm] => ADP [cytoplasm] + Glycine betaine [cytoplasm] + H+ [cytoplasm] + Phosphate [cytoplasm]
   Genes: yehW and yehX and yehY and osmF

145. Glycine betaine transport via proton symport (periplasm) (GLYBt2pp)
   Glycine betaine [periplasm] + H+ [periplasm] => Glycine betaine [cytoplasm] + H+ [cytoplasm]
   Genes: yeaV or proP

146. sn-Glycerol 2-phosphate transport via ABC system (periplasm) (GLYC2Pabcpp)
   ATP [cytoplasm] + H2O [cytoplasm] + Glycerol 2-phosphate [periplasm] => ADP [cytoplasm] + Glycerol 2-phosphate [cytoplasm] + H+ [cytoplasm] + Phosphate [cytoplasm]
   Genes: ugpA and ugpB and ugpC and ugpE

147. sn-Glycerol 3-phosphate transport via ABC system (periplasm) (GLYC3Pabcpp), EC 3.6.3.20
   ATP [cytoplasm] + H2O [cytoplasm] + Glycerol 3-phosphate [periplasm] => ADP [cytoplasm] + Glycerol 3-phosphate [cytoplasm] + H+ [cytoplasm] + Phosphate [cytoplasm]
   Genes: ugpA and ugpB and ugpC and ugpE

148. Glycerol-3-phosphate : phosphate antiporter (periplasm) (GLYC3Pt6pp)
   Phosphate [cytoplasm] + Glycerol 3-phosphate [periplasm] => Glycerol 3-phosphate [cytoplasm] + Phosphate [periplasm]
   Genes: glpT

149. D-glycerate transport via proton symport, reversible (periplasm) (GLYCAt2rpp)
   (R)-Glycerate [periplasm] + H+ [periplasm] <=> (R)-Glycerate [cytoplasm] + H+ [cytoplasm]
   Genes: gudP or garP

150. glycolate transport via proton symport, reversible (periplasm) (GLYCLTt2rpp)
   Glycolate [periplasm] + H+ [periplasm] <=> Glycolate [cytoplasm] + H+ [cytoplasm]
   Genes: lldP or glcA

151. glycolate transport via sodium symport (periplasm) (GLYCLTt4pp)
   Glycolate [periplasm] + Sodium [periplasm] => Glycolate [cytoplasm] + Sodium [cytoplasm]
   Genes: actP

152. glycerol transport via channel (periplasm) (GLYCtpp)
   Glycerol [cytoplasm] <=> Glycerol [periplasm]
   Genes: glpF (can also be spontaneous)

153. glycine transport in via proton symport (periplasm) (GLYt2pp)
   Glycine [periplasm] + H+ [periplasm] => Glycine [cytoplasm] + H+ [cytoplasm]
   Genes: cycA or yeaV

154. glycine reversible transport via proton symport (periplasm) (GLYt2rpp)
   Glycine [periplasm] + H+ [periplasm] <=> Glycine [cytoplasm] + H+ [cytoplasm]

155. glycine transport in via sodium symport (periplasm) (GLYt4pp)
   Glycine [periplasm] + Sodium [periplasm] => Glycine [cytoplasm] + Sodium [cytoplasm]
   Genes: yaaJ

156. guanosine transport in via proton symport (periplasm) (GSNt2pp)
   Guanosine [periplasm] + H+ [periplasm] => Guanosine [cytoplasm] + H+ [cytoplasm]
   Genes: nupG

157. guanine transport in via proton symport (periplasm) (GUAt2pp)
   Guanine [periplasm] + H+ [periplasm] => Guanine [cytoplasm] + H+ [cytoplasm]
   Genes: xanP

158. Guanine transport via diffusion (periplasm) (GUAtpp)
   Guanine [periplasm] <=> Guanine [cytoplasm]

159. H2O transport via diffusion (periplasm) (H2Otpp)
   H2O [periplasm] <=> H2O [cytoplasm]
   Genes: aqpZ (can also be spontaneous)

160. h2s transport (periplasm) (H2St1pp)
   Hydrogen sulfide [cytoplasm] => Hydrogen sulfide [periplasm]
   Genes: none (spontaneous)

161. hydrogen transport diffusion (periplasm) (H2tpp)
   H2 [periplasm] <=> H2 [cytoplasm]
   Genes: none (spontaneous)

162. 3-hydroxycinnamic acid transport via proton symport, reversible (periplasm) (HCINNMt2rpp)
   3-hydroxycinnamic acid [periplasm] + H+ [periplasm] <=> 3-hydroxycinnamic acid [cytoplasm] + H+ [cytoplasm]
   Genes: mhpT

163. hexanoate transport via proton symport, reversible (periplasm) (HEXt2rpp)
   H+ [periplasm] + Hexanoate (n-C6:0) [periplasm] <=> H+ [cytoplasm] + Hexanoate (n-C6:0) [cytoplasm]
   Genes: atoE

164. L-histidine transport via ABC system (periplasm) (HISabcpp), EC 3.6.3.21
   ATP [cytoplasm] + H2O [cytoplasm] + L-Histidine [periplasm] => ADP [cytoplasm] + H+ [cytoplasm] + L-Histidine [cytoplasm] + Phosphate [cytoplasm]
   Genes: hisJ and hisM and hisP and hisQ

165. L-histidine reversible transport via proton symport (periplasm) (HISt2rpp)
   H+ [periplasm] + L-Histidine [periplasm] <=> H+ [cytoplasm] + L-Histidine [cytoplasm]
   Genes: aroP

166. L-homoserineserine efflux via proton symport (HOMt2pp)
   L-Homoserine [cytoplasm] + H+ [periplasm] => H+ [cytoplasm] + L-Homoserine [periplasm]
   Genes: rhtA or rhtB

167. 3-(3-hydroxyphenyl)propionate transport via proton symport, reversible (periplasm) (HPPPNt2rpp)
   3-(3-hydroxy-phenyl)propionate [periplasm] + H+ [periplasm] <=> 3-(3-hydroxy-phenyl)propionate [cytoplasm] + H+ [cytoplasm]
   Genes: mhpT

168. Hypoxanthine transport (periplasm) (HYXNtpp)
   Hypoxanthine [periplasm] <=> Hypoxanthine [cytoplasm]

169. L-idonate transport via proton symport, reversible (periplasm) (IDONt2rpp), EC 3.6.3
   H+ [periplasm] + L-Idonate [periplasm] <=> H+ [cytoplasm] + L-Idonate [cytoplasm]
   Genes: idnT

170. L-isoleucine transport via ABC system (periplasm) (ILEabcpp)
   ATP [cytoplasm] + H2O [cytoplasm] + L-Isoleucine [periplasm] => ADP [cytoplasm] + H+ [cytoplasm] + L-Isoleucine [cytoplasm] + Phosphate [cytoplasm]
   Genes: livF and livG and livH and livJ and livM

171. L-isoleucine reversible transport via proton symport (periplasm) (ILEt2rpp)
   H+ [periplasm] + L-Isoleucine [periplasm] <=> H+ [cytoplasm] + L-Isoleucine [cytoplasm]
   Genes: brnQ

172. Na+/myo-inositol symporter (periplasm) (INOSTt4pp)
   myo-Inositol [periplasm] + Sodium [periplasm] => myo-Inositol [cytoplasm] + Sodium [cytoplasm]
   Genes: yidK